Pathway: Fatty acid metabolism - Methanosarcina mazei Tuc01
KEGG pathway mmaz01212
Organism: Methanosarcina mazei Tuc01 (Prokaryotes > Archaea > Methanobacteriota > Methanosarcina)
The steps and any description are KEGG's general ones. This genome's genes are matched to them by orthology.
Only part of this genome's gene assignments is listed here.
Class: Pathway map

[Reactions]
Acetoacetyl-[acp] => (3R)-3-Hydroxybutanoyl-[acyl-carrier protein]. (3R)-3-Hydroxybutanoyl-[acyl-carrier protein] + NADP+ <=> Acetoacetyl-[acp] + NADPH + H+ (R04533, EC 1.1.1.100). Catalysed by 3-oxoacyl-[acyl-carrier protein] reductase: MmTuc01_3326.
3-Oxohexanoyl-[acp] => (3R)-3-Hydroxyhexanoyl-[acyl-carrier protein]. (3R)-3-Hydroxyhexanoyl-[acyl-carrier protein] + NADP+ <=> 3-Oxohexanoyl-[acp] + NADPH + H+ (R04953, EC 1.1.1.100). Catalysed by 3-oxoacyl-[acyl-carrier protein] reductase: MmTuc01_3326.
3-Oxooctanoyl-[acp] => (3R)-3-Hydroxyoctanoyl-[acyl-carrier protein]. (3R)-3-Hydroxyoctanoyl-[acyl-carrier protein] + NADP+ <=> 3-Oxooctanoyl-[acp] + NADPH + H+ (R04536, EC 1.1.1.100). Catalysed by 3-oxoacyl-[acyl-carrier protein] reductase: MmTuc01_3326.
3-Oxodecanoyl-[acp] => (3R)-3-Hydroxydecanoyl-[acyl-carrier protein]. (3R)-3-Hydroxydecanoyl-[acyl-carrier protein] + NADP+ <=> 3-Oxodecanoyl-[acp] + NADPH (R04534, EC 1.1.1.100). Catalysed by 3-oxoacyl-[acyl-carrier protein] reductase: MmTuc01_3326.
3-Oxododecanoyl-[acp] => (3R)-3-Hydroxydodecanoyl-[acyl-carrier protein]. (3R)-3-Hydroxydodecanoyl-[acyl-carrier protein] + NADP+ <=> 3-Oxododecanoyl-[acp] + NADPH + H+ (R04964, EC 1.1.1.100). Catalysed by 3-oxoacyl-[acyl-carrier protein] reductase: MmTuc01_3326.
3-Oxotetradecanoyl-[acp] => (3R)-3-Hydroxytetradecanoyl-[acyl-carrier protein]. (3R)-3-Hydroxytetradecanoyl-[acyl-carrier protein] + NADP+ <=> 3-Oxotetradecanoyl-[acp] + NADPH + H+ (R04566, EC 1.1.1.100). Catalysed by 3-oxoacyl-[acyl-carrier protein] reductase: MmTuc01_3326.
3-Oxohexadecanoyl-[acp] => (3R)-3-Hydroxypalmitoyl-[acyl-carrier protein]. (3R)-3-Hydroxypalmitoyl-[acyl-carrier protein] + NADP+ <=> 3-Oxohexadecanoyl-[acp] + NADPH + H+ (R04543, EC 1.1.1.100). Catalysed by 3-oxoacyl-[acyl-carrier protein] reductase: MmTuc01_3326.
3-Oxohexanoyl-CoA <=> Butanoyl-CoA + Acetyl-CoA. Acetyl-CoA + Butanoyl-CoA <=> CoA + 3-Oxohexanoyl-CoA (R01177, EC 2.3.1.9). Catalysed by acetyl-CoA C-acetyltransferase: MmTuc01_0896.
Acetoacetyl-CoA <=> Acetyl-CoA. 2 Acetyl-CoA <=> CoA + Acetoacetyl-CoA (R00238, EC 2.3.1.9). Catalysed by acetyl-CoA C-acetyltransferase: MmTuc01_0896.
3-Oxostearoyl-[acp] => (3R)-3-Hydroxyoctadecanoyl-[acyl-carrier protein]. 3-Oxostearoyl-[acp] + NADPH + H+ <=> (3R)-3-Hydroxyoctadecanoyl-[acyl-carrier protein] + NADP+ (R07763, EC 1.1.1.100). Catalysed by 3-oxoacyl-[acyl-carrier protein] reductase: MmTuc01_3326.
